Cardiolipin Biosynthesis CL(a-13:0/i-17:0/i-20:0/a-21:0) (SMP0047124, PW048030)

Organism: Homo sapiens
Category: Disease

Description
Cardiolipin (CL) is an important component of the inner mitochondrial membrane where it constitutes about 20% of the total lipid composition. It is essential for the optimal function of numerous enzymes that are involved in mitochondrial energy metabolism. (Wikipedia) Cardiolipin biosynthesis occurs mainly in the mitochondria, but there also exists an alternative synthesis route for CDP-diacylglycerol that takes place in the endoplasmic reticulum. This second route may supplement this pathway. All membrane-localized enzymes are coloured dark green in the image. First, dihydroxyacetone phosphate (or glycerone phosphate) from glycolysis is used by the cytosolic enzyme glycerol-3-phosphate dehydrogenase [NAD(+)] to synthesize sn-glycerol 3-phosphate. Second, the mitochondrial outer membrane enzyme glycerol-3-phosphate acyltransferase esterifies an acyl-group to the sn-1 position of sn-glycerol 3-phosphate to form 1-acyl-sn-glycerol 3-phosphate (lysophosphatidic acid or LPA). Third, the enzyme 1-acyl-sn-glycerol-3-phosphate acyltransferase converts LPA into phosphatidic acid (PA or 1,2-diacyl-sn-glycerol 3-phosphate) by esterifying an acyl-group to the sn-2 position of the glycerol backbone. PA is then transferred to the inner mitochondrial membrane to continue cardiolipin synthesis. Fourth, magnesium-dependent phosphatidate cytidylyltransferase catalyzes the conversion of PA into CDP-diacylglycerol. Fifth, CDP-diacylglycerol--glycerol-3-phosphate 3-phosphatidyltransferase synthesizes phosphatidylglycerophosphate (PGP). Sixth, phosphatidylglycerophosphatase and protein-tyrosine phosphatase dephosphorylates PGP to form phosphatidylglycerol (PG). Last, cardiolipin synthase catalyzes the synthesis of cardiolipin by transferring a phosphatidyl group from a second CDP-diacylglycerol to PG. It requires a divalent metal cation cofactor. Newly synthesized cardiolipins undergo remodeling, a process carried out by the enzyme tafazzin. A mutated tafazzin gene disrupts this post-synthetic remodeling and causes Barth syndrome (BTHS), an X-linked human disease (PMID: 16973164). BTHS patients seem to lack acyl specificity and consequently, many potential cardiolipin species can exist (PMID: 16226238).

Proteins
Phosphatidate cytidylyltransferase 2 (CDS2, O95674); Cardiolipin synthase (CRLS1, Q9UJA2); CDP-diacylglycerol--glycerol-3-phosphate 3-phosphatidyltransferase, mitochondrial (PGS1, Q32NB8); Glycerol-3-phosphate acyltransferase 1, mitochondrial (GPAM, Q9HCL2); Glycerol-3-phosphate dehydrogenase [NAD(+)], cytoplasmic (GPD1, P21695); Phosphatidylglycerophosphatase and protein-tyrosine phosphatase 1 (PTPMT1, Q8WUK0); 1-acyl-sn-glycerol-3-phosphate acyltransferase epsilon (AGPAT5, Q9NUQ2)

Metabolites
Anteisotridecanoyl-CoA; CDP-DG(a-13:0/i-17:0); CDP-DG(i-20:0/a-21:0); CL(a-13:0/i-17:0/i-20:0/a-21:0); Coenzyme A; Cytidine monophosphate; Cytidine triphosphate; Dihydroxyacetone phosphate; Glycerol 3-phosphate; Hydrogen Ion; Isoheptadecanoyl-CoA; LPA(a-13:0/0:0); NAD; NADH; PA(a-13:0/i-17:0); PG(a-13:0/i-17:0); PGP(a-13:0/i-17:0); Phosphate; Pyrophosphate; Water

Steps
1. NADH + Dihydroxyacetone phosphate + Hydrogen Ion => NAD + Glycerol 3-phosphate; catalyst: Glycerol-3-phosphate dehydrogenase [NAD(+)], cytoplasmic (GPD1)
2. Anteisotridecanoyl-CoA + Glycerol 3-phosphate => Coenzyme A + LPA(a-13:0/0:0); catalyst: Glycerol-3-phosphate acyltransferase 1, mitochondrial (GPAM)
3. Isoheptadecanoyl-CoA + LPA(a-13:0/0:0) => Coenzyme A + PA(a-13:0/i-17:0); catalyst: 1-acyl-sn-glycerol-3-phosphate acyltransferase epsilon (AGPAT5)
4. Cytidine triphosphate + PA(a-13:0/i-17:0) => CDP-DG(a-13:0/i-17:0) + Pyrophosphate; catalyst: Phosphatidate cytidylyltransferase 2 (CDS2); EC 2.7.7.41
5. CDP-DG(a-13:0/i-17:0) + Glycerol 3-phosphate => Cytidine monophosphate + PGP(a-13:0/i-17:0); catalyst: CDP-diacylglycerol--glycerol-3-phosphate 3-phosphatidyltransferase, mitochondrial (PGS1); EC 2.7.8.5
6. Water + PGP(a-13:0/i-17:0) => Phosphate + PG(a-13:0/i-17:0); catalyst: Phosphatidylglycerophosphatase and protein-tyrosine phosphatase 1 (PTPMT1)
7. CDP-DG(i-20:0/a-21:0) + PG(a-13:0/i-17:0) => Cytidine monophosphate + CL(a-13:0/i-17:0/i-20:0/a-21:0); catalyst: Cardiolipin synthase (CRLS1)

Linked pathways
Glycolysis via Dihydroxyacetone phosphate

References
PMID 16678169, PMID 21173190, PMID 22409430, PMID 18238778, PMID 16460752, PMID 24549054, PMID 7772607, PMID 14702039, PMID 17974005